One subsystem of P2_B6 (Mvgnu/glyclact), a genome-scale metabolic model of an organism or community that the file does not name: 14 reactions and 8 genes.
The model file names no subsystems; reactions are grouped by the subsystem or pathway that their identifiers have in BiGG, VMH, KEGG or MetaCyc, so a group may be only a fragment of its pathway.

1. 4-(2-Aminoethyl)-1,2-benzenediol:oxygen oxidoreductase(deaminating)(flavin-containing), EC 1.4.3.21, 1.4.3.4, 1.4.9.2, 1.4.99.4
   Dopamine + H2O + O2 → 3,4-Dihydroxyphenylacetaldehyde + Hydrogen peroxide + Ammonium  (periplasm)
   Genes: PPNIJLAK_01221
   Rhea 27946, 27947; KEGG R04300; MetaNetX MNXR94989

2. Allantoinase, EC 3.5.2.5
   Allantoin + H2O → Allantoate + H+  (cytosol)
   Rhea 30819, 30820; MetaNetX MNXR95769

3. L-glutamate ferredoxin oxidoreductase, EC 1.4.7.1
   2-Oxoglutarate + 2 Reduced ferredoxin + L-Glutamine + 2 H+ → 2 Oxidized ferredoxin + 2 L-Glutamate  (cytosol)
   Genes: PPNIJLAK_00339
   KEGG R00021; MetaNetX MNXR100245

4. Carboxylic acid dissociation
   CO2 + H2O ⇌ Carbonic acid  (cytosol)
   Genes: PPNIJLAK_01549
   MetaNetX MNXR138493

5. Nitrate reductase (NADH), EC 1.7.1.1, 1.7.1.2
   H+ + NADH + Nitrate → H2O + NAD+ + Nitrite  (cytosol)
   Genes: PPNIJLAK_00340
   Rhea 17913, 17914; KEGG R00794; MetaNetX MNXR101964

6. Nitrite Reductase (NADPH), EC 1.7.1.4
   5 H+ + 3 NADPH + Nitrite → 2 H2O + 3 NADP+ + Ammonium  (cytosol)
   Genes: PPNIJLAK_01788
   Rhea 24632, 24633; KEGG R00789; MetaNetX MNXR102063

7. Nitrite reductase (NADH)
   4 H+ + 3 NADH + Nitrite → H2O + 3 NAD+ + Ammonium hydroxide  (cytosol)
   Genes: PPNIJLAK_01793 and PPNIJLAK_01794
   MetaNetX MNXR102068

8. Nitrite reductase (NADPH), EC 1.7.1.4
   4 H+ + 3 NADPH + Nitrite → H2O + 3 NADP+ + Ammonium hydroxide  (cytosol)
   Genes: PPNIJLAK_01793 and PPNIJLAK_01794
   MetaNetX MNXR102069

9. Nitrite Reductase (Menaquinole-8, periplasm)
   2 H+ [periplasm] + 3 Menaquinol 8 [cytosol] + Nitrite [periplasm] → 2 H2O [periplasm] + 3 Menaquinone 8 [cytosol] + Ammonium [periplasm]
   Rhea 29163, 29164; MetaNetX MNXR102065

10. Phenethylamine oxidase, EC 1.4.3.21, 1.4.3.22, 1.4.3.4, 1.4.3.6
   H2O + O2 + Phenethylamine → Hydrogen peroxide + Ammonium + Phenylacetaldehyde  (periplasm)
   Genes: PPNIJLAK_01221
   Rhea 25265, 25266; KEGG R02613; MetaNetX MNXR102461

11. Tyramine:oxygen oxidoreductase(deaminating)(flavin-containing) (periplasm), EC 1.4.3.21, 1.4.3.22, 1.4.3.4, 1.4.9.2, 1.4.99.4
   H2O + O2 + Tyramine → 4-Hydroxyphenylacetaldehyde + Hydrogen peroxide + Ammonium  (periplasm)
   Genes: PPNIJLAK_01221
   Rhea 30591, 30592; KEGG R02382; MetaNetX MNXR104996

12. Ureidoglycolate hydrolase, EC 3.5.1.116, 3.5.3.19
   H2O + 2 H+ + (-)-Ureidoglycolate → CO2 + Glyoxylate + 2 Ammonium  (cytosol)
   Rhea 19809, 19810; KEGG R00469; MetaNetX MNXR105091

13. Urea carboxylase, EC 6.3.4.6
   ATP + Bicarbonate + Urea ⇌ ADP + Allophanate + H+ + Phosphate  (cytosol)
   Rhea 20896, 20897; KEGG R00774; MetaNetX MNXR105149

14. Allophanate hydrolase, EC 3.5.1.54
   Allophanate + H2O + 3 H+ → 2 CO2 + 2 Ammonium  (cytosol)
   Genes: PPNIJLAK_03192
   Rhea 19029, 19030; KEGG R00005; MetaNetX MNXR95786

Genes: PPNIJLAK_01221, PPNIJLAK_03192, PPNIJLAK_00339, PPNIJLAK_01549, PPNIJLAK_00340, PPNIJLAK_01788, PPNIJLAK_01793, PPNIJLAK_01794

Subsystem: Nitrogen metabolism